Acetyl-CoA fermentation to Butyrate in Escherichia coli str. K-12 substr. W3110
Subsystem of Escherichia_coli_W3110_SEED_model (yw595/SEED), a genome-scale metabolic model of Escherichia coli str. K-12 substr. W3110. It holds 3 reactions and 4 genes.

reaction | equation | compartment | EC | gene rule | PMID
rxn01451: (S)-3-Hydroxybutanoyl-CoA:NAD+ oxidoreductase | NAD + (S)-3-Hydroxybutyryl-CoA ⇌ NADH + H+ + Acetoacetyl-CoA | cytosol | 1.1.1.35 | (peg.2277) or (peg.3292) | -
rxn02345: (S)-3-Hydroxybutanoyl-CoA 3-epimerase | (S)-3-Hydroxybutyryl-CoA ⇌ (R)-3-Hydroxybutanoyl-CoA | cytosol | 5.1.2.3 | (peg.2277) or (peg.3292) | -
rxn00875: Butanoyl-CoA:acetate CoA-transferase | Acetate + Butyryl-CoA ⇌ Acetyl-CoA + Butyrate | cytosol | 2.8.3.8 | peg.2156 and peg.2157 | -

Genes: peg.2277, peg.3292, peg.2156, peg.2157